One subsystem of BOFsensitivity_Pt (jdtibochab/sensitivityAnalysis), a genome-scale metabolic model of Phaeodactylum tricornutum CCAP 1055/1: 23 reactions and 18 genes.

1. 1-deoxy-D-xylulose-5-phosphate synthase, EC 2.2.1.7
   H+ + Pyruvate + Glyceraldehyde 3-phosphate -> CO2 + 1-deoxy-D-xylulose 5-phosphate  (chloroplast)
   Genes: PHATRDRAFT_draft1689

2. 1-deoxy-D-xylulose-5-phosphate reductoisomerase, EC 1.1.1.267
   H+ + NADPH + 1-deoxy-D-xylulose 5-phosphate <-> NADP+ + 2-C-methyl-D-erythritol 4-phosphate  (chloroplast)
   Genes: PHATRDRAFT_9258

3. 2-C-methyl-D-erythritol 4-phosphate cytidylyltransferase, EC 2.7.7.60
   H+ + CTP + 2-C-methyl-D-erythritol 4-phosphate <-> Diphosphate + 4-(cytidine 5'-diphospho)-2-C-methyl-D-erythritol  (chloroplast)
   Genes: PHATRDRAFT_21829

4. 4-(cytidine 5'-diphospho)-2-C-methyl-D-erythritol kinase, EC 2.7.1.148
   ATP + 4-(cytidine 5'-diphospho)-2-C-methyl-D-erythritol -> H+ + ADP + 2-phospho-4-(cytidine 5'-diphospho)-2-C-methyl-D-erythritol  (chloroplast)
   Genes: Phatr3_EG01594

5. 2-C-methyl-D-erythritol 2,4-cyclodiphosphate synthase, EC 4.6.1.12
   2-phospho-4-(cytidine 5'-diphospho)-2-C-methyl-D-erythritol -> 2-C-methyl-D-erythritol 2,4-cyclodiphosphate + CMP  (chloroplast)
   Genes: PHATRDRAFT_12330

6. 4-hydroxy-3-methylbut-2-en-1-yl-diphosphate:oxidized ferredoxin oxidoreductase
   H+ + 2 Reduced ferredoxin + 2-C-methyl-D-erythritol 2,4-cyclodiphosphate -> H2O + 2 Oxidized ferredoxin + 1-hydroxy-2-methyl-2-(E)-butenyl 4-diphosphate  (chloroplast)
   Genes: HDS [PHATRDRAFT_44955]

7. Isopentenyl-diphosphate synthase, EC 1.17.1.2
   H+ + NADPH + 1-hydroxy-2-methyl-2-(E)-butenyl 4-diphosphate -> H2O + NADP+ + Isopentenyl diphosphate  (chloroplast)
   Genes: PHATRDRAFT_41845

8. Isopentenyl-diphosphate Delta-isomerase, chloroplast, EC 5.3.3.2
   Isopentenyl diphosphate <-> Dimethylallyl diphosphate  (chloroplast)
   Genes: PHATRDRAFT_12533

9. Geranyl pyrophosphate synthase, chloroplast
   Isopentenyl diphosphate + Dimethylallyl diphosphate -> Diphosphate + Geranyl diphosphate  (chloroplast)
   Genes: PHATRDRAFT_19000

10. Farnesyl pyrophosphate synthase
   Isopentenyl diphosphate + Geranyl diphosphate -> Diphosphate + Farnesyl diphosphate  (chloroplast)
   Genes: PHATRDRAFT_19000

11. Geranylgeranyl diphosphate synthase
   Isopentenyl diphosphate + Farnesyl diphosphate -> Diphosphate + Geranylgeranyl diphosphate  (chloroplast)
   Genes: PHATRDRAFT_19000

12. Geranylgeranyl diphosphate reductase, EC 1.3.1.83
   3 H+ + 3 NADPH + Geranylgeranyl diphosphate <-> 3 NADP+ + Phytyl diphosphate  (chloroplast)
   Genes: PHATRDRAFT_31683

13. All-trans-nonaprenyl-diphosphate synthase [geranyl-diphosphate specific]
   7 Isopentenyl diphosphate + Geranyl diphosphate -> 7 Diphosphate + All-trans-Nonaprenyl diphosphate  (chloroplast)
   Genes: PHATRDRAFT_15180

14. Dimethylallyl-diphosphate synthase, EC 1.17.1.2
   H+ + NADPH + 1-hydroxy-2-methyl-2-(E)-butenyl 4-diphosphate -> H2O + NADP+ + Dimethylallyl diphosphate  (chloroplast)
   Genes: PHATRDRAFT_41845

15. All-trans-nonaprenyl-diphosphate synthase [geranyl-diphosphate specific]
   Geranyl diphosphate + 7 Isopentenyl diphosphate -> 7 Diphosphate + All-trans-Nonaprenyl diphosphate  (mitochondrion)
   Genes: PHATRDRAFT_16615

16. Hydroxymethylglutaryl CoA synthase  mitochondrial, EC 2.3.3.10
   H2O + Acetyl-CoA + Acetoacetyl-CoA -> H+ + CoA + Hydroxymethylglutaryl CoA  (mitochondrion)
   Genes: PHATRDRAFT_16649

17. Hydroxymethylglutaryl CoA reductase, EC 1.1.1.34
   2 H+ + 2 NADPH + Hydroxymethylglutaryl CoA -> 2 NADP+ + CoA + R Mevalonate  (cytosol)
   Genes: PHATRDRAFT_16870

18. Mevalonate kinase  atp, EC 2.7.1.36
   ATP + R Mevalonate -> H+ + ADP + R 5 Phosphomevalonate  (cytosol)
   Genes: MK [PHATRDRAFT_53929]

19. Phosphomevalonate kinase, EC 2.7.4.2
   ATP + R 5 Phosphomevalonate -> ADP + R 5 Diphosphomevalonate  (cytosol)
   Genes: Phatr3_EG01590

20. Diphosphomevalonate decarboxylase, EC 4.1.1.33
   ATP + R 5 Diphosphomevalonate -> Phosphate + ADP + CO2 + Isopentenyl diphosphate  (cytosol)
   Genes: MPDC [Phatr3_EG02359]

21. Geranyltranstransferase, EC 2.5.1.10
   Isopentenyl diphosphate + Geranyl diphosphate -> Diphosphate + Farnesyl diphosphate  (cytosol)
   Genes: PHATRDRAFT_47271 or PHATRDRAFT_47271

22. Farnesyltranstransferase, EC 2.5.1.29
   Isopentenyl diphosphate + Farnesyl diphosphate -> Diphosphate + Geranylgeranyl diphosphate  (cytosol)
   Genes: PHATRDRAFT_47271 or PHATRDRAFT_47271

23. Dimethylallyltranstransferase, EC 2.5.1.1
   Isopentenyl diphosphate + Dimethylallyl diphosphate -> Diphosphate + Geranyl diphosphate  (cytosol)
   Genes: PHATRDRAFT_47271 or PHATRDRAFT_47271

Genes: PHATRDRAFT_12533, PHATRDRAFT_19000, PHATRDRAFT_47271, PHATRDRAFT_41845, PHATRDRAFT_31683, PHATRDRAFT_21829, PHATRDRAFT_9258, Phatr3_EG01594, PHATRDRAFT_draft1689, PHATRDRAFT_16615, HDS, PHATRDRAFT_16649, PHATRDRAFT_16870, MK, Phatr3_EG01590, MPDC, PHATRDRAFT_12330, PHATRDRAFT_15180

Subsystem: Biosynthesis of steroids: Terpenoid backbone synthesis